Vitamin B6 metabolism in Clostridium sp. CAG:964
Subsystem of 1262848.0 (lanl/friendlyNets), a genome-scale metabolic model of Clostridium sp. CAG:964. It holds 6 reactions and 5 genes.
The model file names no subsystems; reactions are grouped by the subsystem or pathway that their identifiers have in BiGG, VMH, KEGG or MetaCyc, so a group may be only a fragment of its pathway.

1. ATP:pyridoxal 5'-phosphotransferase (rxn00124_c0), EC 2.7.1.35
   Pyridoxal + ATP -> Pyridoxal phosphate + ADP + H+  (cytosol)
   Genes: CDC79469.1

2. O-Phospho-4-hydroxy-L-threonine phospho-lyase (adding water) (rxn03446_c0), EC 4.2.3.1
   4-(Phosphonooxy)-threonine + H2O -> 4-Hydroxy-L-threonine + Phosphate  (cytosol)
   Genes: CDC77879.1

3. ATP:pyridoxine 5'-phosphotransferase (rxn01396_c0), EC 2.7.1.-, 2.7.1.35
   Pyridoxol + ATP -> Pyridoxine phosphate + ADP + H+  (cytosol)
   Genes: CDC79469.1

4. ATP:pyridoxal 5'-phosphotransferase (rxn01807_c0), EC 2.7.1.35
   PM + ATP -> Pyridoxamine phosphate + ADP + H+  (cytosol)
   Genes: CDC79469.1

5. Pyridoxal 5-phosphate synthase (rxn05144_c0)
   L-Glutamine + Glyceraldehyde3-phosphate + D-Ribulose5-phosphate -> 3 H2O + Phosphate + Pyridoxal phosphate + L-Glutamate + H+  (cytosol)
   Genes: CDC77936.1 or CDC77938.1

6. O-Phospho-4-hydroxy-L-threonine:2-oxoglutarate aminotransferase (rxn03445_c0), EC 2.6.1.52
   2-Oxoglutarate + 4-(Phosphonooxy)-threonine <-> 2-Oxo-3-hydroxy-4-phosphobutanoate + L-Glutamate  (cytosol)
   Genes: CDC78337.1